Valine, leucine and isoleucine biosynthesis in Helicobacter pylori (strain F30)
Subsystem of Path2Models BMID000000142152, a genome-scale metabolic model of Helicobacter pylori (strain F30). It holds 11 reactions and 2 genes.
The model assigns no subsystems; reactions are grouped by the KEGG pathway of their KEGG reaction, so a group may be only a fragment of its pathway. Arrows are two-way because the pipeline did not curate directions.

1. (S)-2-Aceto-2-hydroxybutanoate:NADP+ oxidoreductase (isomerizing), EC 1.1.1.86, 5.4.99.3
   (S)-2-hydroxy-2-ethyl-3-oxobutanoate <-> (R)-3-hydroxy-3-methyl-2-oxopentanoate  (intracellular)
   Genes: HPF30_0965

2. (R)-2,3-Dihydroxy-3-methylpentanoate:NADP+ oxidoreductase (isomerizing), EC 1.1.1.86
   H(+) + (R)-3-hydroxy-3-methyl-2-oxopentanoate + NADPH <-> (2R,3R)-2,3-dihydroxy-3-methylpentanoate + NADP(+)  (intracellular)
   Genes: HPF30_0965

3. (R)-2,3-Dihydroxy-3-methylbutanoate:NADP+ oxidoreductase (isomerizing), EC 1.1.1.86
   H(+) + 3-hydroxy-3-methyl-2-oxobutanoate + NADPH <-> NADP(+) + 2,3-dihydroxy-3-methylbutanoate  (intracellular)
   Genes: HPF30_0965

4. 2-Acetolactate methylmutase, EC 1.1.1.86, 5.4.99.3
   3-hydroxy-3-methyl-2-oxobutanoate <-> 2-acetyllactate  (intracellular)
   Genes: HPF30_0965

5. L-Valine:pyruvate aminotransferase, EC 2.6.1.66
   3-methyl-2-oxobutanoate + L-alanine zwitterion <-> L-valine zwitterion + pyruvate  (intracellular)
   Genes: HPF30_1335

6. L-Valine:2-oxoglutarate aminotransferase, EC 2.6.1.42, 2.6.1.6
   3-methyl-2-oxobutanoate + L-glutamate <-> L-valine zwitterion + 2-oxoglutarate  (intracellular)
   Genes: HPF30_1335

7. L-Isoleucine:2-oxoglutarate aminotransferase, EC 2.6.1.42, 2.6.1.67
   2-oxoglutarate + L-isoleucine zwitterion <-> (S)-3-methyl-2-oxovalerate + L-glutamate  (intracellular)
   Genes: HPF30_1335

8. L-Isoleucine:NAD+ oxidoreductase(deaminating), EC 1.4.1.9
   H2O + L-isoleucine zwitterion + NAD(+) <-> H(+) + NADH(2-) + NH4(+) + (S)-3-methyl-2-oxovalerate  (intracellular)
   Genes: HPF30_1335

9. L-leucine:NAD+ oxidoreductase (deaminating), EC 1.4.1.9
   H(+) + NADH(2-) + NH4(+) + 4-methyl-2-oxopentanoate <-> L-leucine zwitterion + H2O + NAD(+)  (intracellular)
   Genes: HPF30_1335

10. L-Leucine:2-oxoglutarate aminotransferase, EC 2.6.1.42, 2.6.1.6, 2.6.1.67
   4-methyl-2-oxopentanoate + L-glutamate <-> L-leucine zwitterion + 2-oxoglutarate  (intracellular)
   Genes: HPF30_1335

11. L-Valine:NAD+ oxidoreductase(deaminating), EC 1.4.1.23, 1.4.1.9
   H(+) + NADH(2-) + NH4(+) + 3-methyl-2-oxobutanoate <-> L-valine zwitterion + H2O + NAD(+)  (intracellular)
   Genes: HPF30_1335